# Phosphatidylcholine Biosynthesis PC(16:0/22:5(7Z,10Z,13Z,16Z,19Z)) (SMP0070088, PW071104)

Organism: Mus musculus
Category: Metabolite Pathway / Metabolic

## Description
Phosphatidylcholines (PC) are a class of phospholipids that incorporate a phosphocholine headgroup into a diacylglycerol backbone. They are the most abundant phospholipid in eukaryotic cell membranes and has both structural and signalling roles. In eukaryotes, there exist two phosphatidylcholine biosynthesis pathways: the Kennedy pathway and the methylation pathway. The Kennedy pathway begins with the direct phosphorylation of free choline into phosphocholine followed by conversion into CDP-choline and subsequently phosphatidylcholine. It is the major synthesis route in animals. The methylation pathway involves the 3 successive methylations of phosphatidylethanolamine to form phosphatidylcholine. The first reaction of the Kennedy pathway involves the cytosol-localized enzyme choline/ethanolamine kinase catalyzing the conversion of choline into phosphocholine. Second, choline-phosphate cytidylyltransferase, localized to the endoplasmic reticulum membrane, catalyzes the conversion of phosphocholine to CDP-choline. Last, choline/ethanolaminephosphotransferase catalyzes phosphatidylcholine biosynthesis from CDP-choline. It requires either magnesium or manganese ions as cofactors. A parallel Kennedy pathway forms phosphatidylethanolamine from ethanolamine - the only difference being a different enzyme, ethanolamine-phosphate cytidylyltransferase, catalyzing the second step. Phosphatidylethanolamine is also synthesized from phosphatidylserine in the mitochondrial membrane by phosphatidylserine decarboxylase. Phosphatidylethanolamine funnels into the methylation pathway in which phosphatidylethanolamine N-methyltransferase (PEMT) then catalyzes three sequential N-methylation steps to convert phosphatidylethanolamine to phosphatidylcholine. PEMT uses S-adenosyl-L-methionine as a methyl donor.

## Proteins
Choline-phosphate cytidylyltransferase A (Pcyt1a, P49586); Ethanolamine-phosphate cytidylyltransferase (Pcyt2, Q922E4); Choline kinase alpha (Chka, O54804); Choline/ethanolaminephosphotransferase 1 (Cept1, Q8BGS7); Phosphatidylethanolamine N-methyltransferase (Pemt, Q61907); Phosphatidylserine decarboxylase proenzyme, mitochondrial (Pisd, Q8BSF4)

## Metabolites
Adenosine diphosphate; Adenosine triphosphate; CDP-Choline; CDP-Ethanolamine; Carbon dioxide; Choline; Cytidine monophosphate; Cytidine triphosphate; DG(16:0/22:5(7Z,10Z,13Z,16Z,19Z)/0:0); Ethanolamine; Hydrogen Ion; O-Phosphoethanolamine; PC(16:0/22:5(7Z,10Z,13Z,16Z,19Z)); PE(16:0/22:5(7Z,10Z,13Z,16Z,19Z)); PE-NMe(16:0/22:5(7Z,10Z,13Z,16Z,19Z)); PE-NMe2(16:0/22:5(7Z,10Z,13Z,16Z,19Z)); PS(16:0/22:5(7Z,10Z,13Z,16Z,19Z)); Phosphorylcholine; Pyrophosphate; S-Adenosylhomocysteine; S-Adenosylmethionine

## Steps
1. Ethanolamine + Adenosine triphosphate => Adenosine diphosphate + Hydrogen Ion + O-Phosphoethanolamine; catalyst: Choline kinase alpha (Chka); EC 2.7.1.82
2. Cytidine triphosphate + O-Phosphoethanolamine => CDP-Ethanolamine + Pyrophosphate; catalyst: Ethanolamine-phosphate cytidylyltransferase (Pcyt2); EC 2.7.7.14
3. CDP-Ethanolamine + DG(16:0/22:5(7Z,10Z,13Z,16Z,19Z)/0:0) => Cytidine monophosphate + PE(16:0/22:5(7Z,10Z,13Z,16Z,19Z)); catalyst: Choline/ethanolaminephosphotransferase 1 (Cept1)
4. Transport: PE(16:0/22:5(7Z,10Z,13Z,16Z,19Z)) [Mitochondrial Inner Membrane] => PE(16:0/22:5(7Z,10Z,13Z,16Z,19Z)) [Mitochondrial membrane]
5. Transport: PE(16:0/22:5(7Z,10Z,13Z,16Z,19Z)) [Endoplasmic Reticulum Membrane] => PE(16:0/22:5(7Z,10Z,13Z,16Z,19Z)) [Mitochondrial membrane]
6. PE(16:0/22:5(7Z,10Z,13Z,16Z,19Z)) + S-Adenosylmethionine => S-Adenosylhomocysteine + PE-NMe(16:0/22:5(7Z,10Z,13Z,16Z,19Z)); catalyst: Phosphatidylethanolamine N-methyltransferase (Pemt)
7. PE-NMe(16:0/22:5(7Z,10Z,13Z,16Z,19Z)) + S-Adenosylmethionine => S-Adenosylhomocysteine + PE-NMe2(16:0/22:5(7Z,10Z,13Z,16Z,19Z)); catalyst: Phosphatidylethanolamine N-methyltransferase (Pemt); EC 2.1.1.71
8. PE-NMe2(16:0/22:5(7Z,10Z,13Z,16Z,19Z)) + S-Adenosylmethionine => S-Adenosylhomocysteine + PC(16:0/22:5(7Z,10Z,13Z,16Z,19Z)); catalyst: Phosphatidylethanolamine N-methyltransferase (Pemt); EC 2.1.1.71
9. Transport: PC(16:0/22:5(7Z,10Z,13Z,16Z,19Z)) [Endoplasmic Reticulum Membrane] => PC(16:0/22:5(7Z,10Z,13Z,16Z,19Z)) [Mitochondrial membrane]
10. Choline + Adenosine triphosphate => Adenosine diphosphate + Phosphorylcholine; catalyst: Choline kinase alpha (Chka)
11. Cytidine triphosphate + Phosphorylcholine => CDP-Choline + Pyrophosphate; catalyst: Choline-phosphate cytidylyltransferase A (Pcyt1a); EC 2.7.7.15
12. DG(16:0/22:5(7Z,10Z,13Z,16Z,19Z)/0:0) + CDP-Choline => Cytidine monophosphate + PC(16:0/22:5(7Z,10Z,13Z,16Z,19Z)) + Hydrogen Ion; catalyst: Choline/ethanolaminephosphotransferase 1 (Cept1)
13. PS(16:0/22:5(7Z,10Z,13Z,16Z,19Z)) => PE(16:0/22:5(7Z,10Z,13Z,16Z,19Z)) + Carbon dioxide; catalyst: Phosphatidylserine decarboxylase proenzyme, mitochondrial (Pisd)

## References
PMID 15489334, PMID 21183079, PMID 19468303, PMID 15161093, PMID 12693553